SGB_021 (petemeng/metagenomics-best-practices): methylerythritol phosphate pathway II
Organism: an organism or community that the file does not name
13 reactions and 8 genes.

1. CTP: 2-C-Methyl-D-erythritol 4-phosphate cytidylyltransferase, EC 2.7.7.60
   CTP + 2-C-methyl-D-erythritol4-phosphate <-> PPi + 4--cytidine5-diphospho-2-C-methyl-D-erythritol  (cytosol)
   Genes: SGB_021__k141_24060_16

2. ATP:4-(Cytidine 5'-diphospho)-2-C-methyl-D-erythritol 2-phosphotransferase, EC 2.7.1.148
   ATP + 4--cytidine5-diphospho-2-C-methyl-D-erythritol -> H+ + ADP + 2-phospho-4--cytidine5-diphospho-2-C-methyl-D-erythritol  (cytosol)
   Genes: SGB_021__k141_20108_13

3. 2-Phospho-4-(cytidine 5'-diphospho)-2-C-methyl-D-erythritol CMP-lyase (cyclizing), EC 4.6.1.12
   2-phospho-4--cytidine5-diphospho-2-C-methyl-D-erythritol -> CMP + 2-C-methyl-D-erythritol2-4-cyclodiphosphate  (cytosol)
   Genes: SGB_021__k141_17260_2

4. (E)-4-hydroxy-3-methylbut-2-enyl-diphosphate synthase, EC 1.17.7.3
   2 H+ + 2-C-methyl-D-erythritol2-4-cyclodiphosphate + 2 Reducedferredoxin -> H2O + 1-Hydroxy-2-methyl-2-butenyl 4-diphosphate + 2 Oxidizedferredoxin  (cytosol)
   Genes: SGB_021__k141_41845_5

5. isopentenyl-diphosphate:NAD(P)+ oxidoreductase, EC 1.17.7.4
   H+ + NADPH + 1-Hydroxy-2-methyl-2-butenyl 4-diphosphate -> H2O + NADP + Isopentenyldiphosphate  (cytosol)
   Genes: SGB_021__k141_56247_15

6. Isopentenyl-diphosphate delta3-delta2-isomerase, EC 5.3.3.2
   Isopentenyldiphosphate <-> DMAPP  (cytosol)

7. 1-hydroxy-2-methyl-2-(E)-butenyl 4-diphosphate reductase (dmpp), EC 1.17.7.4
   H2O + NAD + DMAPP -> H+ + NADH + 1-Hydroxy-2-methyl-2-butenyl 4-diphosphate  (cytosol)
   Genes: SGB_021__k141_56247_15

8. dimethyallyl diphosphate:NADP+ oxidoreductase, EC 1.17.7.4
   H+ + NADPH + 1-Hydroxy-2-methyl-2-butenyl 4-diphosphate -> H2O + NADP + DMAPP  (cytosol)
   Genes: SGB_021__k141_56247_15

9. isopentenyl-diphosphate:NAD+ oxidoreductase, EC 1.17.7.4
   H+ + NADH + 1-Hydroxy-2-methyl-2-butenyl 4-diphosphate -> H2O + NAD + Isopentenyldiphosphate  (cytosol)
   Genes: SGB_021__k141_56247_15

10. 1-Deoxy-D-xylulose-5-phosphate pyruvate-lyase (carboxylating), EC 2.2.1.7
   H+ + Pyruvate + Glyceraldehyde3-phosphate -> CO2 + 1-deoxy-D-xylulose5-phosphate  (cytosol)
   Genes: SGB_021__k141_7637_5

11. 1-Deoxy-D-xylulose-5-phosphate isomeroreductase, EC 1.1.1.267
   NADP + 2-C-methyl-D-erythritol4-phosphate <-> H+ + NADPH + 1-deoxy-D-xylulose5-phosphate  (cytosol)
   Genes: SGB_021__k141_56008_2

12. dTDP-4-amino-4,6-dideoxy-D-glucose acetyltransferase, EC 4.6.1.12
   Acetyl-CoA + dTDP-4-amino-4,6-dideoxy-D-galactose -> H+ + CoA + dTDP-4-acetamido-4,6-dideoxy-D-galactose  (cytosol)
   Genes: SGB_021__k141_17260_2 or SGB_021__k141_41678_9

13. Isopentenyl phosphate isomerase, EC 5.3.3.2
   Isopentenyl phosphate <-> DMAP  (cytosol)

Genes: SGB_021__k141_24060_16, SGB_021__k141_20108_13, SGB_021__k141_7637_5, SGB_021__k141_17260_2, SGB_021__k141_56008_2, SGB_021__k141_56247_15, SGB_021__k141_41678_9, SGB_021__k141_41845_5